999415.3 (emmamglass/ProbioticsAndWomensHealth): Drug metabolism - cytochrome P450
Organism: Eggerthia catenaformis OT 569 = DSM 20559
4 reactions and 3 genes.
The model file names no subsystems; reactions are grouped by the subsystem or pathway that their identifiers have in BiGG, VMH, KEGG or MetaCyc, so a group may be only a fragment of its pathway.
Gene identifiers with a prefix, such as llr:llh_4810, appear to be sequence matches in KEGG and can belong to other species.

- 2-Phenyl-1,3-propanediol monocarbamate + NAD ⇌ 3-Carbamoyl-2-phenylpropionaldehyde + NADH + H+ in the cytosol. 2-phenyl-1,3-propanediol monocarbamate:NAD+ oxidoreductase (EC 1.1.1.1), encoded by llr:llh_4810.
- 4-Hydroxy-5-phenyltetrahydro-1,3-oxazin-2-one + NAD → 5-Phenyl-1,3-oxazinane-2,4-dione + NADH + H+ in the cytosol. 4-hydroxy-5-phenyltetrahydro-1,3-oxazin-2-one:NAD+ oxidoreductase (EC 1.1.1.1), encoded by llr:llh_4810.
- Aldophosphamide + NADH + H+ ⇌ Alcophosphamide + NAD in the cytosol. alcophosphamide:NAD+ oxidoreductase (EC 1.1.1.1), encoded by llr:llh_4810.
- GSH + Aldophosphamide ⇌ 4-Glutathionyl cyclophosphamide + H2O in the cytosol. 4-Glutathionyl Cyclophosphamide Hydrolase (EC 2.5.1.18), encoded by abs:AZOBR_p1130155 or sas:SAS0873.

Genes: llr:llh_4810, abs:AZOBR_p1130155, sas:SAS0873